One subsystem of D_piger (behzadk/ParaGEM), a genome-scale metabolic model of an organism or community that the file does not name: 4 reactions and 5 genes.
The model file names no subsystems; reactions are grouped by the subsystem or pathway that their identifiers have in BiGG, VMH, KEGG or MetaCyc, so a group may be only a fragment of its pathway.

- L-Malate + NAD+ => CO2 + NADH + Pyruvate in the cytosol. Malic enzyme (NAD) (EC 1.1.1.39), encoded by EEB33137_1.
- L-Malate + NADP+ => CO2 + NADPH + Pyruvate in the cytosol. Malic enzyme (NADP) (EC 1.1.1.40), encoded by EEB33137_1.
- H2O + Diphosphate => H+ + 2 Phosphate in the cytosol. Inorganic diphosphatase (EC 3.6.1.1), encoded by EEB32296_1 or EEB33314_1 or EEB33580_1 or EEB34105_1.
- H2O + Inorganic triphosphate => H+ + Phosphate + Diphosphate in the cytosol. Inorganic triphosphatase (EC 3.6.1.25), encoded by EEB32296_1 or EEB33314_1.

Genes: EEB33137_1, EEB32296_1, EEB33314_1, EEB33580_1, EEB34105_1

Subsystem: Anaplerotic Reactions